Metabolism of xenobiotics by cytochrome P450 in Homo sapiens (part 1 of 4)
Subsystem of ecModel (SysBioChalmers/EnzymeConstrained_humanModels), a genome-scale metabolic model of Homo sapiens. It holds 757 reactions and 100 genes.

1. (arm)
   benzo[a]pyrene + H+ + NADPH + O2 => pmet_HMR_6992  (cytosol)
   Genes: CYP3A43 or CYP3A5 or CYP2C18 or CYP1B1 or CYP2C9 or CYP2C8 or CYP1A1 or CYP3A4 or CYP3A7 or CYP2C19

2. (No1)
   2.1786e-05 prot_Q9HB55 [extracellular] + pmet_HMR_6992 [cytosol] => benzo[a]pyrene-9,10-oxide [cytosol] + H2O [cytosol] + NADP+ [cytosol]
   Genes: CYP3A43

3. HMR_6997
   benzo[a]pyrene-9,10-oxide => 9-hydroxybenzo[a]pyrene  (cytosol)

4. (arm)
   9-hydroxybenzo[a]pyrene + H+ + NADPH + O2 => pmet_HMR_7000  (cytosol)
   Genes: CYP3A43 or CYP3A5 or CYP2C18 or CYP1B1 or CYP2C9 or CYP2C8 or CYP1A1 or CYP3A4 or CYP3A7 or CYP2C19

5. (No1)
   2.1786e-05 prot_Q9HB55 [extracellular] + pmet_HMR_7000 [cytosol] => 9-hydroxybenzo[a]pyrene-4,5-oxide [cytosol] + H2O [cytosol] + NADP+ [cytosol]
   Genes: CYP3A43

6. (No2)
   2.1786e-05 prot_P20815 [extracellular] + pmet_HMR_7000 [cytosol] => 9-hydroxybenzo[a]pyrene-4,5-oxide [cytosol] + H2O [cytosol] + NADP+ [cytosol]
   Genes: CYP3A5

7. (No3)
   2.1786e-05 prot_P33260 [extracellular] + pmet_HMR_7000 [cytosol] => 9-hydroxybenzo[a]pyrene-4,5-oxide [cytosol] + H2O [cytosol] + NADP+ [cytosol]
   Genes: CYP2C18

8. (No4)
   2.1786e-05 prot_Q16678 [extracellular] + pmet_HMR_7000 [cytosol] => 9-hydroxybenzo[a]pyrene-4,5-oxide [cytosol] + H2O [cytosol] + NADP+ [cytosol]
   Genes: CYP1B1

9. (No5)
   1.177e-05 prot_P11712 [extracellular] + pmet_HMR_7000 [cytosol] => 9-hydroxybenzo[a]pyrene-4,5-oxide [cytosol] + H2O [cytosol] + NADP+ [cytosol]
   Genes: CYP2C9

10. (No6)
   2.1786e-05 prot_P10632 [extracellular] + pmet_HMR_7000 [cytosol] => 9-hydroxybenzo[a]pyrene-4,5-oxide [cytosol] + H2O [cytosol] + NADP+ [cytosol]
   Genes: CYP2C8

11. (No7)
   2.1786e-05 prot_P04798 [extracellular] + pmet_HMR_7000 [cytosol] => 9-hydroxybenzo[a]pyrene-4,5-oxide [cytosol] + H2O [cytosol] + NADP+ [cytosol]
   Genes: CYP1A1

12. (No8)
   2.1786e-05 prot_P08684 [extracellular] + pmet_HMR_7000 [cytosol] => 9-hydroxybenzo[a]pyrene-4,5-oxide [cytosol] + H2O [cytosol] + NADP+ [cytosol]
   Genes: CYP3A4

13. (No9)
   2.1786e-05 prot_P24462 [extracellular] + pmet_HMR_7000 [cytosol] => 9-hydroxybenzo[a]pyrene-4,5-oxide [cytosol] + H2O [cytosol] + NADP+ [cytosol]
   Genes: CYP3A7

14. (No10)
   1.177e-05 prot_P33261 [extracellular] + pmet_HMR_7000 [cytosol] => 9-hydroxybenzo[a]pyrene-4,5-oxide [cytosol] + H2O [cytosol] + NADP+ [cytosol]
   Genes: CYP2C19

15. (No2)
   2.1786e-05 prot_P20815 [extracellular] + pmet_HMR_6992 [cytosol] => benzo[a]pyrene-9,10-oxide [cytosol] + H2O [cytosol] + NADP+ [cytosol]
   Genes: CYP3A5

16. (No3)
   2.1786e-05 prot_P33260 [extracellular] + pmet_HMR_6992 [cytosol] => benzo[a]pyrene-9,10-oxide [cytosol] + H2O [cytosol] + NADP+ [cytosol]
   Genes: CYP2C18

17. (No4)
   2.1786e-05 prot_Q16678 [extracellular] + pmet_HMR_6992 [cytosol] => benzo[a]pyrene-9,10-oxide [cytosol] + H2O [cytosol] + NADP+ [cytosol]
   Genes: CYP1B1

18. (No5)
   1.177e-05 prot_P11712 [extracellular] + pmet_HMR_6992 [cytosol] => benzo[a]pyrene-9,10-oxide [cytosol] + H2O [cytosol] + NADP+ [cytosol]
   Genes: CYP2C9

19. (No6)
   2.1786e-05 prot_P10632 [extracellular] + pmet_HMR_6992 [cytosol] => benzo[a]pyrene-9,10-oxide [cytosol] + H2O [cytosol] + NADP+ [cytosol]
   Genes: CYP2C8

20. (No7)
   2.1786e-05 prot_P04798 [extracellular] + pmet_HMR_6992 [cytosol] => benzo[a]pyrene-9,10-oxide [cytosol] + H2O [cytosol] + NADP+ [cytosol]
   Genes: CYP1A1

21. (No8)
   2.1786e-05 prot_P08684 [extracellular] + pmet_HMR_6992 [cytosol] => benzo[a]pyrene-9,10-oxide [cytosol] + H2O [cytosol] + NADP+ [cytosol]
   Genes: CYP3A4

22. (No9)
   2.1786e-05 prot_P24462 [extracellular] + pmet_HMR_6992 [cytosol] => benzo[a]pyrene-9,10-oxide [cytosol] + H2O [cytosol] + NADP+ [cytosol]
   Genes: CYP3A7

23. (No10)
   1.177e-05 prot_P33261 [extracellular] + pmet_HMR_6992 [cytosol] => benzo[a]pyrene-9,10-oxide [cytosol] + H2O [cytosol] + NADP+ [cytosol]
   Genes: CYP2C19

24. (arm)
   benzo[a]pyrene + H+ + NADPH + O2 => pmet_HMR_6993  (cytosol)
   Genes: CYP3A43 or CYP3A5 or CYP2C18 or CYP1B1 or CYP2C9 or CYP2C8 or CYP1A1 or CYP3A4 or CYP3A7 or CYP2C19

25. (No1)
   2.1786e-05 prot_Q9HB55 [extracellular] + pmet_HMR_6993 [cytosol] => benzo[a]pyrene-7,8-oxide [cytosol] + H2O [cytosol] + NADP+ [cytosol]
   Genes: CYP3A43

26. (No1)
   benzo[a]pyrene-7,8-oxide [cytosol] + H2O [cytosol] + 0.00020745 prot_P07099 [extracellular] => benzo[a]pyrene-7,8-diol [cytosol]
   Genes: EPHX1

27. (arm)
   benzo[a]pyrene-7,8-diol + GSH + H+ => pmet_HMR_6998  (cytosol)
   Genes: MGST1 or GSTO2 or GSTP1 or MGST2 or GSTT2 or GSTM1 or GSTM5 or GSTM3 or MGST3 or GSTO1 or GSTM4 or GSTA4 or GSTA3 or GSTA5 or GSTK1 or GSTM2 or GSTA1 or GSTA2

28. (No1)
   2.0276e-07 prot_P10620 [extracellular] + pmet_HMR_6998 [cytosol] => 7,8-dihydro-7-hydroxy-8-S-glutathionyl-benzo[a]pyrene [cytosol] + H2O [cytosol]
   Genes: MGST1

29. (No2)
   2.0276e-07 prot_Q9H4Y5 [extracellular] + pmet_HMR_6998 [cytosol] => 7,8-dihydro-7-hydroxy-8-S-glutathionyl-benzo[a]pyrene [cytosol] + H2O [cytosol]
   Genes: GSTO2

30. (No3)
   2.0276e-07 prot_P09211 [extracellular] + pmet_HMR_6998 [cytosol] => 7,8-dihydro-7-hydroxy-8-S-glutathionyl-benzo[a]pyrene [cytosol] + H2O [cytosol]
   Genes: GSTP1

31. (No4)
   2.0276e-07 prot_Q99735 [extracellular] + pmet_HMR_6998 [cytosol] => 7,8-dihydro-7-hydroxy-8-S-glutathionyl-benzo[a]pyrene [cytosol] + H2O [cytosol]
   Genes: MGST2

32. (No5)
   2.0276e-07 prot_P09488 [extracellular] + pmet_HMR_6998 [cytosol] => 7,8-dihydro-7-hydroxy-8-S-glutathionyl-benzo[a]pyrene [cytosol] + H2O [cytosol]
   Genes: GSTM1

33. (No6)
   2.0276e-07 prot_P46439 [extracellular] + pmet_HMR_6998 [cytosol] => 7,8-dihydro-7-hydroxy-8-S-glutathionyl-benzo[a]pyrene [cytosol] + H2O [cytosol]
   Genes: GSTM5

34. (No7)
   2.0276e-07 prot_P21266 [extracellular] + pmet_HMR_6998 [cytosol] => 7,8-dihydro-7-hydroxy-8-S-glutathionyl-benzo[a]pyrene [cytosol] + H2O [cytosol]
   Genes: GSTM3

35. (No8)
   2.0276e-07 prot_O14880 [extracellular] + pmet_HMR_6998 [cytosol] => 7,8-dihydro-7-hydroxy-8-S-glutathionyl-benzo[a]pyrene [cytosol] + H2O [cytosol]
   Genes: MGST3

36. (No9)
   2.0276e-07 prot_P78417 [extracellular] + pmet_HMR_6998 [cytosol] => 7,8-dihydro-7-hydroxy-8-S-glutathionyl-benzo[a]pyrene [cytosol] + H2O [cytosol]
   Genes: GSTO1

37. (No10)
   2.0276e-07 prot_Q03013 [extracellular] + pmet_HMR_6998 [cytosol] => 7,8-dihydro-7-hydroxy-8-S-glutathionyl-benzo[a]pyrene [cytosol] + H2O [cytosol]
   Genes: GSTM4

38. (No11)
   2.0276e-07 prot_O15217 [extracellular] + pmet_HMR_6998 [cytosol] => 7,8-dihydro-7-hydroxy-8-S-glutathionyl-benzo[a]pyrene [cytosol] + H2O [cytosol]
   Genes: GSTA4

39. (No12)
   2.0276e-07 prot_Q16772 [extracellular] + pmet_HMR_6998 [cytosol] => 7,8-dihydro-7-hydroxy-8-S-glutathionyl-benzo[a]pyrene [cytosol] + H2O [cytosol]
   Genes: GSTA3

40. (No13)
   2.0276e-07 prot_Q7RTV2 [extracellular] + pmet_HMR_6998 [cytosol] => 7,8-dihydro-7-hydroxy-8-S-glutathionyl-benzo[a]pyrene [cytosol] + H2O [cytosol]
   Genes: GSTA5

41. (No14)
   2.0276e-07 prot_Q9Y2Q3 [extracellular] + pmet_HMR_6998 [cytosol] => 7,8-dihydro-7-hydroxy-8-S-glutathionyl-benzo[a]pyrene [cytosol] + H2O [cytosol]
   Genes: GSTK1

42. (No15)
   2.0276e-07 prot_P28161 [extracellular] + pmet_HMR_6998 [cytosol] => 7,8-dihydro-7-hydroxy-8-S-glutathionyl-benzo[a]pyrene [cytosol] + H2O [cytosol]
   Genes: GSTM2

43. (No16)
   2.0276e-07 prot_P08263 [extracellular] + pmet_HMR_6998 [cytosol] => 7,8-dihydro-7-hydroxy-8-S-glutathionyl-benzo[a]pyrene [cytosol] + H2O [cytosol]
   Genes: GSTA1

44. (No17)
   2.0276e-07 prot_P09210 [extracellular] + pmet_HMR_6998 [cytosol] => 7,8-dihydro-7-hydroxy-8-S-glutathionyl-benzo[a]pyrene [cytosol] + H2O [cytosol]
   Genes: GSTA2

45. (arm)
   benzo[a]pyrene-7,8-diol + H+ + NADPH + O2 => pmet_HMR_6999  (cytosol)
   Genes: CYP3A43 or CYP3A5 or CYP2C18 or CYP1B1 or CYP2C9 or CYP2C8 or CYP1A1 or CYP3A4 or CYP3A7 or CYP2C19

46. (No1)
   2.1786e-05 prot_Q9HB55 [extracellular] + pmet_HMR_6999 [cytosol] => benzo[a]pyrene-7,8-dihydrodiol-9,10-oxide [cytosol] + H2O [cytosol] + NADP+ [cytosol]
   Genes: CYP3A43

47. (No2)
   2.1786e-05 prot_P20815 [extracellular] + pmet_HMR_6999 [cytosol] => benzo[a]pyrene-7,8-dihydrodiol-9,10-oxide [cytosol] + H2O [cytosol] + NADP+ [cytosol]
   Genes: CYP3A5

48. (No3)
   2.1786e-05 prot_P33260 [extracellular] + pmet_HMR_6999 [cytosol] => benzo[a]pyrene-7,8-dihydrodiol-9,10-oxide [cytosol] + H2O [cytosol] + NADP+ [cytosol]
   Genes: CYP2C18

49. (No4)
   2.1786e-05 prot_Q16678 [extracellular] + pmet_HMR_6999 [cytosol] => benzo[a]pyrene-7,8-dihydrodiol-9,10-oxide [cytosol] + H2O [cytosol] + NADP+ [cytosol]
   Genes: CYP1B1

50. (No5)
   1.177e-05 prot_P11712 [extracellular] + pmet_HMR_6999 [cytosol] => benzo[a]pyrene-7,8-dihydrodiol-9,10-oxide [cytosol] + H2O [cytosol] + NADP+ [cytosol]
   Genes: CYP2C9

51. (No6)
   2.1786e-05 prot_P10632 [extracellular] + pmet_HMR_6999 [cytosol] => benzo[a]pyrene-7,8-dihydrodiol-9,10-oxide [cytosol] + H2O [cytosol] + NADP+ [cytosol]
   Genes: CYP2C8

52. (No7)
   2.1786e-05 prot_P04798 [extracellular] + pmet_HMR_6999 [cytosol] => benzo[a]pyrene-7,8-dihydrodiol-9,10-oxide [cytosol] + H2O [cytosol] + NADP+ [cytosol]
   Genes: CYP1A1

53. (No8)
   2.1786e-05 prot_P08684 [extracellular] + pmet_HMR_6999 [cytosol] => benzo[a]pyrene-7,8-dihydrodiol-9,10-oxide [cytosol] + H2O [cytosol] + NADP+ [cytosol]
   Genes: CYP3A4

54. (No9)
   2.1786e-05 prot_P24462 [extracellular] + pmet_HMR_6999 [cytosol] => benzo[a]pyrene-7,8-dihydrodiol-9,10-oxide [cytosol] + H2O [cytosol] + NADP+ [cytosol]
   Genes: CYP3A7

55. (No10)
   1.177e-05 prot_P33261 [extracellular] + pmet_HMR_6999 [cytosol] => benzo[a]pyrene-7,8-dihydrodiol-9,10-oxide [cytosol] + H2O [cytosol] + NADP+ [cytosol]
   Genes: CYP2C19

56. (reversible) (No1)
   benzo[a]pyrene-7,8-diol [cytosol] + 0.00020745 prot_P07099 [extracellular] => benzo[a]pyrene-7,8-oxide [cytosol] + H2O [cytosol]
   Genes: EPHX1

57. (No2)
   2.1786e-05 prot_P20815 [extracellular] + pmet_HMR_6993 [cytosol] => benzo[a]pyrene-7,8-oxide [cytosol] + H2O [cytosol] + NADP+ [cytosol]
   Genes: CYP3A5

58. (No3)
   2.1786e-05 prot_P33260 [extracellular] + pmet_HMR_6993 [cytosol] => benzo[a]pyrene-7,8-oxide [cytosol] + H2O [cytosol] + NADP+ [cytosol]
   Genes: CYP2C18

59. (No4)
   2.1786e-05 prot_Q16678 [extracellular] + pmet_HMR_6993 [cytosol] => benzo[a]pyrene-7,8-oxide [cytosol] + H2O [cytosol] + NADP+ [cytosol]
   Genes: CYP1B1

60. (No5)
   1.177e-05 prot_P11712 [extracellular] + pmet_HMR_6993 [cytosol] => benzo[a]pyrene-7,8-oxide [cytosol] + H2O [cytosol] + NADP+ [cytosol]
   Genes: CYP2C9

61. (No6)
   2.1786e-05 prot_P10632 [extracellular] + pmet_HMR_6993 [cytosol] => benzo[a]pyrene-7,8-oxide [cytosol] + H2O [cytosol] + NADP+ [cytosol]
   Genes: CYP2C8

62. (No7)
   2.1786e-05 prot_P04798 [extracellular] + pmet_HMR_6993 [cytosol] => benzo[a]pyrene-7,8-oxide [cytosol] + H2O [cytosol] + NADP+ [cytosol]
   Genes: CYP1A1

63. (No8)
   2.1786e-05 prot_P08684 [extracellular] + pmet_HMR_6993 [cytosol] => benzo[a]pyrene-7,8-oxide [cytosol] + H2O [cytosol] + NADP+ [cytosol]
   Genes: CYP3A4

64. (No9)
   2.1786e-05 prot_P24462 [extracellular] + pmet_HMR_6993 [cytosol] => benzo[a]pyrene-7,8-oxide [cytosol] + H2O [cytosol] + NADP+ [cytosol]
   Genes: CYP3A7

65. (No10)
   1.177e-05 prot_P33261 [extracellular] + pmet_HMR_6993 [cytosol] => benzo[a]pyrene-7,8-oxide [cytosol] + H2O [cytosol] + NADP+ [cytosol]
   Genes: CYP2C19

66. (arm)
   benzo[a]pyrene + H+ + NADPH + O2 => pmet_HMR_6994  (cytosol)
   Genes: CYP3A43 or CYP3A5 or CYP2C18 or CYP1B1 or CYP2C9 or CYP2C8 or CYP1A1 or CYP3A4 or CYP3A7 or CYP2C19

67. (No1)
   2.1786e-05 prot_Q9HB55 [extracellular] + pmet_HMR_6994 [cytosol] => benzo[a]pyrene-4,5-oxide [cytosol] + H2O [cytosol] + NADP+ [cytosol]
   Genes: CYP3A43

68. (reversible) (arm)
   benzo[a]pyrene-4,5-oxide + GSH + H+ => pmet_HMR_6995_REV  (cytosol)
   Genes: MGST1 or GSTO2 or GSTP1 or MGST2 or GSTT2 or GSTM1 or GSTM5 or GSTM3 or MGST3 or GSTO1 or GSTM4 or GSTA4 or GSTA3 or GSTA5 or GSTK1 or GSTM2 or GSTA1 or GSTA2

69. (reversible) (No1)
   2.0276e-07 prot_P10620 [extracellular] + pmet_HMR_6995_REV [cytosol] => 4,5-dihydro-4-hydroxy-5-S-glutathionyl-benzo[a]pyrene [cytosol]
   Genes: MGST1

70. (arm)
   4,5-dihydro-4-hydroxy-5-S-glutathionyl-benzo[a]pyrene => pmet_HMR_6995  (cytosol)
   Genes: MGST1 or GSTO2 or GSTP1 or MGST2 or GSTT2 or GSTM1 or GSTM5 or GSTM3 or MGST3 or GSTO1 or GSTM4 or GSTA4 or GSTA3 or GSTA5 or GSTK1 or GSTM2 or GSTA1 or GSTA2

71. (No1)
   2.8935e-08 prot_P10620 [extracellular] + pmet_HMR_6995 [cytosol] => benzo[a]pyrene-4,5-oxide [cytosol] + GSH [cytosol] + H+ [cytosol]
   Genes: MGST1

72. (arm)
   (1R,2S)-naphthalene 1,2-oxide + GSH => pmet_HMR_7003  (cytosol)
   Genes: MGST1 or GSTO2 or GSTP1 or MGST2 or GSTT2 or GSTM1 or GSTM5 or GSTM3 or MGST3 or GSTO1 or GSTM4 or GSTA4 or GSTA3 or GSTA5 or GSTK1 or GSTM2 or GSTA1 or GSTA2

73. (No1)
   2.0276e-07 prot_P10620 [extracellular] + pmet_HMR_7003 [cytosol] => (1R)-hydroxy-(2R)-glutathionyl-1,2-dihydronaphthalene [cytosol] + H+ [cytosol]
   Genes: MGST1

74. (No2)
   2.0276e-07 prot_Q9H4Y5 [extracellular] + pmet_HMR_7003 [cytosol] => (1R)-hydroxy-(2R)-glutathionyl-1,2-dihydronaphthalene [cytosol] + H+ [cytosol]
   Genes: GSTO2

75. (No3)
   2.0276e-07 prot_P09211 [extracellular] + pmet_HMR_7003 [cytosol] => (1R)-hydroxy-(2R)-glutathionyl-1,2-dihydronaphthalene [cytosol] + H+ [cytosol]
   Genes: GSTP1

76. (No4)
   2.0276e-07 prot_Q99735 [extracellular] + pmet_HMR_7003 [cytosol] => (1R)-hydroxy-(2R)-glutathionyl-1,2-dihydronaphthalene [cytosol] + H+ [cytosol]
   Genes: MGST2

77. (No5)
   2.0276e-07 prot_P09488 [extracellular] + pmet_HMR_7003 [cytosol] => (1R)-hydroxy-(2R)-glutathionyl-1,2-dihydronaphthalene [cytosol] + H+ [cytosol]
   Genes: GSTM1

78. (No6)
   2.0276e-07 prot_P46439 [extracellular] + pmet_HMR_7003 [cytosol] => (1R)-hydroxy-(2R)-glutathionyl-1,2-dihydronaphthalene [cytosol] + H+ [cytosol]
   Genes: GSTM5

79. (No7)
   2.0276e-07 prot_P21266 [extracellular] + pmet_HMR_7003 [cytosol] => (1R)-hydroxy-(2R)-glutathionyl-1,2-dihydronaphthalene [cytosol] + H+ [cytosol]
   Genes: GSTM3

80. (No8)
   2.0276e-07 prot_O14880 [extracellular] + pmet_HMR_7003 [cytosol] => (1R)-hydroxy-(2R)-glutathionyl-1,2-dihydronaphthalene [cytosol] + H+ [cytosol]
   Genes: MGST3

81. (No9)
   2.0276e-07 prot_P78417 [extracellular] + pmet_HMR_7003 [cytosol] => (1R)-hydroxy-(2R)-glutathionyl-1,2-dihydronaphthalene [cytosol] + H+ [cytosol]
   Genes: GSTO1

82. (No10)
   2.0276e-07 prot_Q03013 [extracellular] + pmet_HMR_7003 [cytosol] => (1R)-hydroxy-(2R)-glutathionyl-1,2-dihydronaphthalene [cytosol] + H+ [cytosol]
   Genes: GSTM4

83. (No11)
   2.0276e-07 prot_O15217 [extracellular] + pmet_HMR_7003 [cytosol] => (1R)-hydroxy-(2R)-glutathionyl-1,2-dihydronaphthalene [cytosol] + H+ [cytosol]
   Genes: GSTA4

84. (No12)
   2.0276e-07 prot_Q16772 [extracellular] + pmet_HMR_7003 [cytosol] => (1R)-hydroxy-(2R)-glutathionyl-1,2-dihydronaphthalene [cytosol] + H+ [cytosol]
   Genes: GSTA3

85. (No13)
   2.0276e-07 prot_Q7RTV2 [extracellular] + pmet_HMR_7003 [cytosol] => (1R)-hydroxy-(2R)-glutathionyl-1,2-dihydronaphthalene [cytosol] + H+ [cytosol]
   Genes: GSTA5

86. (No14)
   2.0276e-07 prot_Q9Y2Q3 [extracellular] + pmet_HMR_7003 [cytosol] => (1R)-hydroxy-(2R)-glutathionyl-1,2-dihydronaphthalene [cytosol] + H+ [cytosol]
   Genes: GSTK1

87. (No15)
   2.0276e-07 prot_P28161 [extracellular] + pmet_HMR_7003 [cytosol] => (1R)-hydroxy-(2R)-glutathionyl-1,2-dihydronaphthalene [cytosol] + H+ [cytosol]
   Genes: GSTM2

88. (No16)
   2.0276e-07 prot_P08263 [extracellular] + pmet_HMR_7003 [cytosol] => (1R)-hydroxy-(2R)-glutathionyl-1,2-dihydronaphthalene [cytosol] + H+ [cytosol]
   Genes: GSTA1

89. (No17)
   2.0276e-07 prot_P09210 [extracellular] + pmet_HMR_7003 [cytosol] => (1R)-hydroxy-(2R)-glutathionyl-1,2-dihydronaphthalene [cytosol] + H+ [cytosol]
   Genes: GSTA2

90. (arm)
   (1S,2R)-naphthalene 1,2-oxide + GSH => pmet_HMR_7013  (cytosol)
   Genes: MGST1 or GSTO2 or GSTP1 or MGST2 or GSTT2 or GSTM1 or GSTM5 or GSTM3 or MGST3 or GSTO1 or GSTM4 or GSTA4 or GSTA3 or GSTA5 or GSTK1 or GSTM2 or GSTA1 or GSTA2

91. (No1)
   2.0276e-07 prot_P10620 [extracellular] + pmet_HMR_7013 [cytosol] => (1S)-hydroxy-(2S)-glutathionyl-1,2-dihydronaphthalene [cytosol] + H+ [cytosol]
   Genes: MGST1

92. (No2)
   2.0276e-07 prot_Q9H4Y5 [extracellular] + pmet_HMR_7013 [cytosol] => (1S)-hydroxy-(2S)-glutathionyl-1,2-dihydronaphthalene [cytosol] + H+ [cytosol]
   Genes: GSTO2

93. (No3)
   2.0276e-07 prot_P09211 [extracellular] + pmet_HMR_7013 [cytosol] => (1S)-hydroxy-(2S)-glutathionyl-1,2-dihydronaphthalene [cytosol] + H+ [cytosol]
   Genes: GSTP1

94. (No4)
   2.0276e-07 prot_Q99735 [extracellular] + pmet_HMR_7013 [cytosol] => (1S)-hydroxy-(2S)-glutathionyl-1,2-dihydronaphthalene [cytosol] + H+ [cytosol]
   Genes: MGST2

95. (No5)
   2.0276e-07 prot_P09488 [extracellular] + pmet_HMR_7013 [cytosol] => (1S)-hydroxy-(2S)-glutathionyl-1,2-dihydronaphthalene [cytosol] + H+ [cytosol]
   Genes: GSTM1

96. (No6)
   2.0276e-07 prot_P46439 [extracellular] + pmet_HMR_7013 [cytosol] => (1S)-hydroxy-(2S)-glutathionyl-1,2-dihydronaphthalene [cytosol] + H+ [cytosol]
   Genes: GSTM5

97. (No7)
   2.0276e-07 prot_P21266 [extracellular] + pmet_HMR_7013 [cytosol] => (1S)-hydroxy-(2S)-glutathionyl-1,2-dihydronaphthalene [cytosol] + H+ [cytosol]
   Genes: GSTM3

98. (No8)
   2.0276e-07 prot_O14880 [extracellular] + pmet_HMR_7013 [cytosol] => (1S)-hydroxy-(2S)-glutathionyl-1,2-dihydronaphthalene [cytosol] + H+ [cytosol]
   Genes: MGST3

99. (No9)
   2.0276e-07 prot_P78417 [extracellular] + pmet_HMR_7013 [cytosol] => (1S)-hydroxy-(2S)-glutathionyl-1,2-dihydronaphthalene [cytosol] + H+ [cytosol]
   Genes: GSTO1

100. (No10)
   2.0276e-07 prot_Q03013 [extracellular] + pmet_HMR_7013 [cytosol] => (1S)-hydroxy-(2S)-glutathionyl-1,2-dihydronaphthalene [cytosol] + H+ [cytosol]
   Genes: GSTM4

101. (No11)
   2.0276e-07 prot_O15217 [extracellular] + pmet_HMR_7013 [cytosol] => (1S)-hydroxy-(2S)-glutathionyl-1,2-dihydronaphthalene [cytosol] + H+ [cytosol]
   Genes: GSTA4

102. (No12)
   2.0276e-07 prot_Q16772 [extracellular] + pmet_HMR_7013 [cytosol] => (1S)-hydroxy-(2S)-glutathionyl-1,2-dihydronaphthalene [cytosol] + H+ [cytosol]
   Genes: GSTA3

103. (No13)
   2.0276e-07 prot_Q7RTV2 [extracellular] + pmet_HMR_7013 [cytosol] => (1S)-hydroxy-(2S)-glutathionyl-1,2-dihydronaphthalene [cytosol] + H+ [cytosol]
   Genes: GSTA5

104. (No14)
   2.0276e-07 prot_Q9Y2Q3 [extracellular] + pmet_HMR_7013 [cytosol] => (1S)-hydroxy-(2S)-glutathionyl-1,2-dihydronaphthalene [cytosol] + H+ [cytosol]
   Genes: GSTK1

105. (No15)
   2.0276e-07 prot_P28161 [extracellular] + pmet_HMR_7013 [cytosol] => (1S)-hydroxy-(2S)-glutathionyl-1,2-dihydronaphthalene [cytosol] + H+ [cytosol]
   Genes: GSTM2

106. (No16)
   2.0276e-07 prot_P08263 [extracellular] + pmet_HMR_7013 [cytosol] => (1S)-hydroxy-(2S)-glutathionyl-1,2-dihydronaphthalene [cytosol] + H+ [cytosol]
   Genes: GSTA1

107. (No17)
   2.0276e-07 prot_P09210 [extracellular] + pmet_HMR_7013 [cytosol] => (1S)-hydroxy-(2S)-glutathionyl-1,2-dihydronaphthalene [cytosol] + H+ [cytosol]
   Genes: GSTA2

108. (arm)
   aflatoxin B1-exo-8,9-epoxide + GSH + H+ => pmet_HMR_7022  (cytosol)
   Genes: MGST1 or GSTO2 or GSTP1 or MGST2 or GSTT2 or GSTM1 or GSTM5 or GSTM3 or MGST3 or GSTO1 or GSTM4 or GSTA4 or GSTA3 or GSTA5 or GSTK1 or GSTM2 or GSTA1 or GSTA2

109. (No1)
   2.0276e-07 prot_P10620 [extracellular] + pmet_HMR_7022 [cytosol] => aflatoxin B1-exo-8,9-epoxide-GSH [cytosol]
   Genes: MGST1

110. (No2)
   2.0276e-07 prot_Q9H4Y5 [extracellular] + pmet_HMR_7022 [cytosol] => aflatoxin B1-exo-8,9-epoxide-GSH [cytosol]
   Genes: GSTO2

111. (No3)
   2.0276e-07 prot_P09211 [extracellular] + pmet_HMR_7022 [cytosol] => aflatoxin B1-exo-8,9-epoxide-GSH [cytosol]
   Genes: GSTP1

112. (No4)
   2.0276e-07 prot_Q99735 [extracellular] + pmet_HMR_7022 [cytosol] => aflatoxin B1-exo-8,9-epoxide-GSH [cytosol]
   Genes: MGST2

113. (No5)
   2.0276e-07 prot_P09488 [extracellular] + pmet_HMR_7022 [cytosol] => aflatoxin B1-exo-8,9-epoxide-GSH [cytosol]
   Genes: GSTM1

114. (No6)
   2.0276e-07 prot_P46439 [extracellular] + pmet_HMR_7022 [cytosol] => aflatoxin B1-exo-8,9-epoxide-GSH [cytosol]
   Genes: GSTM5

115. (No7)
   2.0276e-07 prot_P21266 [extracellular] + pmet_HMR_7022 [cytosol] => aflatoxin B1-exo-8,9-epoxide-GSH [cytosol]
   Genes: GSTM3

116. (No8)
   2.0276e-07 prot_O14880 [extracellular] + pmet_HMR_7022 [cytosol] => aflatoxin B1-exo-8,9-epoxide-GSH [cytosol]
   Genes: MGST3

117. (No9)
   2.0276e-07 prot_P78417 [extracellular] + pmet_HMR_7022 [cytosol] => aflatoxin B1-exo-8,9-epoxide-GSH [cytosol]
   Genes: GSTO1

118. (No10)
   2.0276e-07 prot_Q03013 [extracellular] + pmet_HMR_7022 [cytosol] => aflatoxin B1-exo-8,9-epoxide-GSH [cytosol]
   Genes: GSTM4

119. (No11)
   2.0276e-07 prot_O15217 [extracellular] + pmet_HMR_7022 [cytosol] => aflatoxin B1-exo-8,9-epoxide-GSH [cytosol]
   Genes: GSTA4

120. (No12)
   2.0276e-07 prot_Q16772 [extracellular] + pmet_HMR_7022 [cytosol] => aflatoxin B1-exo-8,9-epoxide-GSH [cytosol]
   Genes: GSTA3

121. (No13)
   2.0276e-07 prot_Q7RTV2 [extracellular] + pmet_HMR_7022 [cytosol] => aflatoxin B1-exo-8,9-epoxide-GSH [cytosol]
   Genes: GSTA5

122. (No14)
   2.0276e-07 prot_Q9Y2Q3 [extracellular] + pmet_HMR_7022 [cytosol] => aflatoxin B1-exo-8,9-epoxide-GSH [cytosol]
   Genes: GSTK1

123. (No15)
   2.0276e-07 prot_P28161 [extracellular] + pmet_HMR_7022 [cytosol] => aflatoxin B1-exo-8,9-epoxide-GSH [cytosol]
   Genes: GSTM2

124. (No16)
   2.0276e-07 prot_P08263 [extracellular] + pmet_HMR_7022 [cytosol] => aflatoxin B1-exo-8,9-epoxide-GSH [cytosol]
   Genes: GSTA1

125. (No17)
   2.0276e-07 prot_P09210 [extracellular] + pmet_HMR_7022 [cytosol] => aflatoxin B1-exo-8,9-epoxide-GSH [cytosol]
   Genes: GSTA2

126. (arm)
   GSH + trichloroethene => pmet_HMR_7029  (cytosol)
   Genes: MGST1 or GSTO2 or GSTP1 or MGST2 or GSTT2 or GSTM1 or GSTM5 or GSTM3 or MGST3 or GSTO1 or GSTM4 or GSTA4 or GSTA3 or GSTA5 or GSTK1 or GSTM2 or GSTA1 or GSTA2

127. (No1)
   2.0276e-07 prot_P10620 [extracellular] + pmet_HMR_7029 [cytosol] => hydrochloride [cytosol] + S-(1,2-dichlorovinyl)glutathione [cytosol]
   Genes: MGST1

128. (No2)
   2.0276e-07 prot_Q9H4Y5 [extracellular] + pmet_HMR_7029 [cytosol] => hydrochloride [cytosol] + S-(1,2-dichlorovinyl)glutathione [cytosol]
   Genes: GSTO2

129. (No3)
   2.0276e-07 prot_P09211 [extracellular] + pmet_HMR_7029 [cytosol] => hydrochloride [cytosol] + S-(1,2-dichlorovinyl)glutathione [cytosol]
   Genes: GSTP1

130. (No4)
   2.0276e-07 prot_Q99735 [extracellular] + pmet_HMR_7029 [cytosol] => hydrochloride [cytosol] + S-(1,2-dichlorovinyl)glutathione [cytosol]
   Genes: MGST2

131. (No5)
   2.0276e-07 prot_P09488 [extracellular] + pmet_HMR_7029 [cytosol] => hydrochloride [cytosol] + S-(1,2-dichlorovinyl)glutathione [cytosol]
   Genes: GSTM1

132. (No6)
   2.0276e-07 prot_P46439 [extracellular] + pmet_HMR_7029 [cytosol] => hydrochloride [cytosol] + S-(1,2-dichlorovinyl)glutathione [cytosol]
   Genes: GSTM5

133. (No7)
   2.0276e-07 prot_P21266 [extracellular] + pmet_HMR_7029 [cytosol] => hydrochloride [cytosol] + S-(1,2-dichlorovinyl)glutathione [cytosol]
   Genes: GSTM3

134. (No8)
   2.0276e-07 prot_O14880 [extracellular] + pmet_HMR_7029 [cytosol] => hydrochloride [cytosol] + S-(1,2-dichlorovinyl)glutathione [cytosol]
   Genes: MGST3

135. (No9)
   2.0276e-07 prot_P78417 [extracellular] + pmet_HMR_7029 [cytosol] => hydrochloride [cytosol] + S-(1,2-dichlorovinyl)glutathione [cytosol]
   Genes: GSTO1

136. (No10)
   2.0276e-07 prot_Q03013 [extracellular] + pmet_HMR_7029 [cytosol] => hydrochloride [cytosol] + S-(1,2-dichlorovinyl)glutathione [cytosol]
   Genes: GSTM4

137. (No11)
   2.0276e-07 prot_O15217 [extracellular] + pmet_HMR_7029 [cytosol] => hydrochloride [cytosol] + S-(1,2-dichlorovinyl)glutathione [cytosol]
   Genes: GSTA4

138. (No12)
   2.0276e-07 prot_Q16772 [extracellular] + pmet_HMR_7029 [cytosol] => hydrochloride [cytosol] + S-(1,2-dichlorovinyl)glutathione [cytosol]
   Genes: GSTA3

139. (No13)
   2.0276e-07 prot_Q7RTV2 [extracellular] + pmet_HMR_7029 [cytosol] => hydrochloride [cytosol] + S-(1,2-dichlorovinyl)glutathione [cytosol]
   Genes: GSTA5

140. (No14)
   2.0276e-07 prot_Q9Y2Q3 [extracellular] + pmet_HMR_7029 [cytosol] => hydrochloride [cytosol] + S-(1,2-dichlorovinyl)glutathione [cytosol]
   Genes: GSTK1

141. (No15)
   2.0276e-07 prot_P28161 [extracellular] + pmet_HMR_7029 [cytosol] => hydrochloride [cytosol] + S-(1,2-dichlorovinyl)glutathione [cytosol]
   Genes: GSTM2

142. (No16)
   2.0276e-07 prot_P08263 [extracellular] + pmet_HMR_7029 [cytosol] => hydrochloride [cytosol] + S-(1,2-dichlorovinyl)glutathione [cytosol]
   Genes: GSTA1

143. (No17)
   2.0276e-07 prot_P09210 [extracellular] + pmet_HMR_7029 [cytosol] => hydrochloride [cytosol] + S-(1,2-dichlorovinyl)glutathione [cytosol]
   Genes: GSTA2

144. (arm)
   bromobenzene-3,4-oxide + GSH + H+ => pmet_HMR_7041  (cytosol)
   Genes: MGST1 or GSTO2 or GSTP1 or MGST2 or GSTT2 or GSTM1 or GSTM5 or GSTM3 or MGST3 or GSTO1 or GSTM4 or GSTA4 or GSTA3 or GSTA5 or GSTK1 or GSTM2 or GSTA1 or GSTA2

145. (No1)
   2.0276e-07 prot_P10620 [extracellular] + pmet_HMR_7041 [cytosol] => 3,4-dihydro-3-hydroxy-4-S-glutathionyl bromobenzene [cytosol]
   Genes: MGST1

146. (No2)
   2.0276e-07 prot_Q9H4Y5 [extracellular] + pmet_HMR_7041 [cytosol] => 3,4-dihydro-3-hydroxy-4-S-glutathionyl bromobenzene [cytosol]
   Genes: GSTO2

147. (No3)
   2.0276e-07 prot_P09211 [extracellular] + pmet_HMR_7041 [cytosol] => 3,4-dihydro-3-hydroxy-4-S-glutathionyl bromobenzene [cytosol]
   Genes: GSTP1

148. (No4)
   2.0276e-07 prot_Q99735 [extracellular] + pmet_HMR_7041 [cytosol] => 3,4-dihydro-3-hydroxy-4-S-glutathionyl bromobenzene [cytosol]
   Genes: MGST2

149. (No5)
   2.0276e-07 prot_P09488 [extracellular] + pmet_HMR_7041 [cytosol] => 3,4-dihydro-3-hydroxy-4-S-glutathionyl bromobenzene [cytosol]
   Genes: GSTM1

150. (No6)
   2.0276e-07 prot_P46439 [extracellular] + pmet_HMR_7041 [cytosol] => 3,4-dihydro-3-hydroxy-4-S-glutathionyl bromobenzene [cytosol]
   Genes: GSTM5

151. (No7)
   2.0276e-07 prot_P21266 [extracellular] + pmet_HMR_7041 [cytosol] => 3,4-dihydro-3-hydroxy-4-S-glutathionyl bromobenzene [cytosol]
   Genes: GSTM3

152. (No8)
   2.0276e-07 prot_O14880 [extracellular] + pmet_HMR_7041 [cytosol] => 3,4-dihydro-3-hydroxy-4-S-glutathionyl bromobenzene [cytosol]
   Genes: MGST3

153. (No9)
   2.0276e-07 prot_P78417 [extracellular] + pmet_HMR_7041 [cytosol] => 3,4-dihydro-3-hydroxy-4-S-glutathionyl bromobenzene [cytosol]
   Genes: GSTO1

154. (No10)
   2.0276e-07 prot_Q03013 [extracellular] + pmet_HMR_7041 [cytosol] => 3,4-dihydro-3-hydroxy-4-S-glutathionyl bromobenzene [cytosol]
   Genes: GSTM4

155. (No11)
   2.0276e-07 prot_O15217 [extracellular] + pmet_HMR_7041 [cytosol] => 3,4-dihydro-3-hydroxy-4-S-glutathionyl bromobenzene [cytosol]
   Genes: GSTA4

156. (No12)
   2.0276e-07 prot_Q16772 [extracellular] + pmet_HMR_7041 [cytosol] => 3,4-dihydro-3-hydroxy-4-S-glutathionyl bromobenzene [cytosol]
   Genes: GSTA3

157. (No13)
   2.0276e-07 prot_Q7RTV2 [extracellular] + pmet_HMR_7041 [cytosol] => 3,4-dihydro-3-hydroxy-4-S-glutathionyl bromobenzene [cytosol]
   Genes: GSTA5

158. (No14)
   2.0276e-07 prot_Q9Y2Q3 [extracellular] + pmet_HMR_7041 [cytosol] => 3,4-dihydro-3-hydroxy-4-S-glutathionyl bromobenzene [cytosol]
   Genes: GSTK1

159. (No15)
   2.0276e-07 prot_P28161 [extracellular] + pmet_HMR_7041 [cytosol] => 3,4-dihydro-3-hydroxy-4-S-glutathionyl bromobenzene [cytosol]
   Genes: GSTM2

160. (No16)
   2.0276e-07 prot_P08263 [extracellular] + pmet_HMR_7041 [cytosol] => 3,4-dihydro-3-hydroxy-4-S-glutathionyl bromobenzene [cytosol]
   Genes: GSTA1

161. (No17)
   2.0276e-07 prot_P09210 [extracellular] + pmet_HMR_7041 [cytosol] => 3,4-dihydro-3-hydroxy-4-S-glutathionyl bromobenzene [cytosol]
   Genes: GSTA2

162. (arm)
   bromobenzene-2,3-oxide + GSH + H+ => pmet_HMR_7050  (cytosol)
   Genes: MGST1 or GSTO2 or GSTP1 or MGST2 or GSTT2 or GSTM1 or GSTM5 or GSTM3 or MGST3 or GSTO1 or GSTM4 or GSTA4 or GSTA3 or GSTA5 or GSTK1 or GSTM2 or GSTA1 or GSTA2

163. (No1)
   2.0276e-07 prot_P10620 [extracellular] + pmet_HMR_7050 [cytosol] => 2,3-dihydro-2-S-glutathionyl-3-hydroxy bromobenzene [cytosol]
   Genes: MGST1

164. (No2)
   2.0276e-07 prot_Q9H4Y5 [extracellular] + pmet_HMR_7050 [cytosol] => 2,3-dihydro-2-S-glutathionyl-3-hydroxy bromobenzene [cytosol]
   Genes: GSTO2

165. (No3)
   2.0276e-07 prot_P09211 [extracellular] + pmet_HMR_7050 [cytosol] => 2,3-dihydro-2-S-glutathionyl-3-hydroxy bromobenzene [cytosol]
   Genes: GSTP1

166. (No4)
   2.0276e-07 prot_Q99735 [extracellular] + pmet_HMR_7050 [cytosol] => 2,3-dihydro-2-S-glutathionyl-3-hydroxy bromobenzene [cytosol]
   Genes: MGST2

167. (No5)
   2.0276e-07 prot_P09488 [extracellular] + pmet_HMR_7050 [cytosol] => 2,3-dihydro-2-S-glutathionyl-3-hydroxy bromobenzene [cytosol]
   Genes: GSTM1

168. (No6)
   2.0276e-07 prot_P46439 [extracellular] + pmet_HMR_7050 [cytosol] => 2,3-dihydro-2-S-glutathionyl-3-hydroxy bromobenzene [cytosol]
   Genes: GSTM5

169. (No7)
   2.0276e-07 prot_P21266 [extracellular] + pmet_HMR_7050 [cytosol] => 2,3-dihydro-2-S-glutathionyl-3-hydroxy bromobenzene [cytosol]
   Genes: GSTM3

170. (No8)
   2.0276e-07 prot_O14880 [extracellular] + pmet_HMR_7050 [cytosol] => 2,3-dihydro-2-S-glutathionyl-3-hydroxy bromobenzene [cytosol]
   Genes: MGST3

171. (No9)
   2.0276e-07 prot_P78417 [extracellular] + pmet_HMR_7050 [cytosol] => 2,3-dihydro-2-S-glutathionyl-3-hydroxy bromobenzene [cytosol]
   Genes: GSTO1

172. (No10)
   2.0276e-07 prot_Q03013 [extracellular] + pmet_HMR_7050 [cytosol] => 2,3-dihydro-2-S-glutathionyl-3-hydroxy bromobenzene [cytosol]
   Genes: GSTM4

173. (No11)
   2.0276e-07 prot_O15217 [extracellular] + pmet_HMR_7050 [cytosol] => 2,3-dihydro-2-S-glutathionyl-3-hydroxy bromobenzene [cytosol]
   Genes: GSTA4

174. (No12)
   2.0276e-07 prot_Q16772 [extracellular] + pmet_HMR_7050 [cytosol] => 2,3-dihydro-2-S-glutathionyl-3-hydroxy bromobenzene [cytosol]
   Genes: GSTA3

175. (No13)
   2.0276e-07 prot_Q7RTV2 [extracellular] + pmet_HMR_7050 [cytosol] => 2,3-dihydro-2-S-glutathionyl-3-hydroxy bromobenzene [cytosol]
   Genes: GSTA5

176. (No14)
   2.0276e-07 prot_Q9Y2Q3 [extracellular] + pmet_HMR_7050 [cytosol] => 2,3-dihydro-2-S-glutathionyl-3-hydroxy bromobenzene [cytosol]
   Genes: GSTK1

177. (No15)
   2.0276e-07 prot_P28161 [extracellular] + pmet_HMR_7050 [cytosol] => 2,3-dihydro-2-S-glutathionyl-3-hydroxy bromobenzene [cytosol]
   Genes: GSTM2

178. (No16)
   2.0276e-07 prot_P08263 [extracellular] + pmet_HMR_7050 [cytosol] => 2,3-dihydro-2-S-glutathionyl-3-hydroxy bromobenzene [cytosol]
   Genes: GSTA1

179. (No17)
   2.0276e-07 prot_P09210 [extracellular] + pmet_HMR_7050 [cytosol] => 2,3-dihydro-2-S-glutathionyl-3-hydroxy bromobenzene [cytosol]
   Genes: GSTA2

180. (arm)
   1-nitronaphthalene-5,6-oxide + GSH + H+ => pmet_HMR_7079  (cytosol)
   Genes: MGST1 or GSTO2 or GSTP1 or MGST2 or GSTT2 or GSTM1 or GSTM5 or GSTM3 or MGST3 or GSTO1 or GSTM4 or GSTA4 or GSTA3 or GSTA5 or GSTK1 or GSTM2 or GSTA1 or GSTA2

181. (No1)
   2.0276e-07 prot_P10620 [extracellular] + pmet_HMR_7079 [cytosol] => 1-nitro-5-hydroxy-6-glutathionyl-5,6-dihydronaphthalene [cytosol]
   Genes: MGST1

182. (No2)
   2.0276e-07 prot_Q9H4Y5 [extracellular] + pmet_HMR_7079 [cytosol] => 1-nitro-5-hydroxy-6-glutathionyl-5,6-dihydronaphthalene [cytosol]
   Genes: GSTO2

183. (No3)
   2.0276e-07 prot_P09211 [extracellular] + pmet_HMR_7079 [cytosol] => 1-nitro-5-hydroxy-6-glutathionyl-5,6-dihydronaphthalene [cytosol]
   Genes: GSTP1

184. (No4)
   2.0276e-07 prot_Q99735 [extracellular] + pmet_HMR_7079 [cytosol] => 1-nitro-5-hydroxy-6-glutathionyl-5,6-dihydronaphthalene [cytosol]
   Genes: MGST2

185. (No5)
   2.0276e-07 prot_P09488 [extracellular] + pmet_HMR_7079 [cytosol] => 1-nitro-5-hydroxy-6-glutathionyl-5,6-dihydronaphthalene [cytosol]
   Genes: GSTM1

186. (No6)
   2.0276e-07 prot_P46439 [extracellular] + pmet_HMR_7079 [cytosol] => 1-nitro-5-hydroxy-6-glutathionyl-5,6-dihydronaphthalene [cytosol]
   Genes: GSTM5

187. (No7)
   2.0276e-07 prot_P21266 [extracellular] + pmet_HMR_7079 [cytosol] => 1-nitro-5-hydroxy-6-glutathionyl-5,6-dihydronaphthalene [cytosol]
   Genes: GSTM3

188. (No8)
   2.0276e-07 prot_O14880 [extracellular] + pmet_HMR_7079 [cytosol] => 1-nitro-5-hydroxy-6-glutathionyl-5,6-dihydronaphthalene [cytosol]
   Genes: MGST3

189. (No9)
   2.0276e-07 prot_P78417 [extracellular] + pmet_HMR_7079 [cytosol] => 1-nitro-5-hydroxy-6-glutathionyl-5,6-dihydronaphthalene [cytosol]
   Genes: GSTO1